Nucleotide Metabolism in an organism or community that the file does not name
Subsystem of NT5076 (franciscozorrilla/melanie_screen_GEMs), a genome-scale metabolic model of an organism or community that the file does not name. It holds 3 reactions and 3 genes.
The model file names no subsystems; reactions are grouped by the subsystem or pathway that their identifiers have in BiGG, VMH, KEGG or MetaCyc, so a group may be only a fragment of its pathway.

1. Adenylate kinase (Inorganic triphosphate), EC 2.7.4.3
   AMP + Inorganic triphosphate <=> ADP + Diphosphate  (cytosol)
   Genes: NZ_AAXA02000012_1_112

2. CTP synthase  NH3, EC 6.3.4.2
   ATP + Ammonium + UTP => ADP + CTP + 2 H+ + Phosphate  (cytosol)
   Genes: NZ_AAXA02000009_1_161

3. 5-Methylcytosine aminohydrolase, EC 3.5.4.1
   H+ + H2O + 5-Methylcytosine <=> Ammonium + Thymine  (cytosol)
   Genes: NZ_AAXA02000011_1_67

Genes: NZ_AAXA02000012_1_112, NZ_AAXA02000009_1_161, NZ_AAXA02000011_1_67